Other Amino Acid Metabolism in Komagataella pastoris
Subsystem of Pichia pastoris GEM model (Ampholyt/ppa-yli-comparison), a genome-scale metabolic model of Komagataella pastoris. It holds 24 reactions.

- H2O + 4-Acetamidobutanoate ⇌ Acetate + 4-Aminobutanoate in the cytosol. 4-acetamidobutyrate deacetylase (EC 3.5.1.63), no gene assigned.
- H2O + Oxygen + N-Acetylputrescine ⇌ Ammonium + H2O2 + N4-Acetylaminobutanal in the cytosol. N-acetylputrescine: oxygen oxireductase (deaminating) (EC 1.4.3.4), no gene assigned.
- H2O + NAD+ + L-Lactaldehyde ⇌ 2 H+ + NADH + L-Lactate in the cytosol. lactaldehyde dehydrogenase, no gene assigned.
- 2 H2O + alpha-Aminopropiononitrile ⇌ Ammonium + L-Alanine in the cytosol. nitrilase (EC 3.5.5.1), no gene assigned.
- Reduced glutathione + L-Alanine ⇌ Cys-Gly + 5-L-Glutamyl-L-alanine in the cytosol. g-glutamyltransferase (EC 2.3.2.2), no gene assigned.
- H2O + Cys-Gly ⇌ Glycine + L-Cysteine in the cytosol. alanyl aminopeptidase (cys-gly) (EC 3.4.11.1, 3.4.11.2, 3.4.11.23), no gene assigned.
- gamma-L-Glutamyl-L-cysteine ⇌ 5-Oxoproline + L-Cysteine in the cytosol. gamma-glutamylcyclotransferase, no gene assigned.
- 2 H2O + ATP + 5-Oxoproline ⇌ H+ + Phosphate + L-Glutamate + ADP in the cytosol. 5-Oxoproline amidohydrolase (ATP-hydrolysing) (ir), no gene assigned.
- 2 H2O + gamma-Amino-gamma-cyanobutanoate ⇌ Ammonium + L-Glutamate in the cytosol. nitrilase (EC 3.5.5.1), no gene assigned.
- 2-Oxoglutarate + beta-Alanine ⇌ L-Glutamate + 3-Oxopropanoate in the cytosol. beta-alanine:2-oxoglutarate aminotransferase, no gene assigned.
- H2O + Reduced glutathione ⇌ L-Glutamate + Cys-Gly in the cytosol. glutathione hydralase (periplasmic) (EC 3.4.19, 3.4.19.13), no gene assigned.
- L-Glutamate + ATP + L-Cysteine ⇌ H+ + Phosphate + ADP + gamma-L-Glutamyl-L-cysteine in the cytosol. gamma-glutamylcysteine synthetase (EC 6.3.2.2), no gene assigned.
- ATP + Glycine + gamma-L-Glutamyl-L-cysteine ⇌ H+ + Phosphate + ADP + Reduced glutathione in the cytosol. glutathione synthetase (EC 6.3.2.3), no gene assigned.
- 2 Reduced glutathione + H2O2 ⇌ 2 H2O + Oxidized glutathione in the cytosol. glutathione peridoxase, no gene assigned.
- H+ + NADPH + Oxidized glutathione ⇌ NADP + 2 Reduced glutathione in the cytosol. glutathione oxidoreductase, no gene assigned.
- NAD+ + CoA + 3-Oxopropanoate ⇌ CO2 + NADH + Acetyl-CoA in the cytosol. methylmalonate-semialdehyde dehydrogenase (malonic semialdehyde) (EC 1.2.1, 1.2.1.18, 1.2.1.27), no gene assigned.
- Acetyl-CoA + Peptide ⇌ CoA + Nalpha-Acetylpeptide in the cytosol. Peptide alpha-N-acetyltransferase, no gene assigned.
- H+ + L-Aspartate ⇌ CO2 + beta-Alanine in the cytosol. aspartate 1-decarboxylase (EC 4.1.1.11, 4.1.1.15), no gene assigned.
- H2O + Oxygen + Spermidine ⇌ H2O2 + 4-Aminobutanal + 1,3-Diaminopropane in the cytosol. Spermidine:(acceptor) oxidoreductase, no gene assigned.
- H2O + Oxygen + 1,3-Diaminopropane ⇌ Ammonium + H2O2 + 3-Aminopropanal in the cytosol. primary-amine oxidase, no gene assigned.
- (5-L-Glutamyl)-peptide + Amino acid ⇌ Peptide + 5-L-Glutamyl amino acid in the cytosol. (5-L-glutamyl)-peptide:amino-acid 5-glutamyltransferase, no gene assigned.
- S-Adenosylmethioninamine + Cadaverine ⇌ H+ + 5-Methylthioadenosine + Aminopropylcadaverine in the cytosol. S-adenosylmethioninamine:cadaverine 3-aminopropyltransferase, no gene assigned.
- H2O + NAD+ + 4-Aminobutanal ⇌ 2 H+ + NADH + 4-Aminobutanoate in the mitochondria. Aminobutyraldehyde dehydrogenase, mitochondrial (EC 1.2.1.-, 1.2.1.19, 1.2.1.3), no gene assigned.
- Tetradecanoyl-CoA + Glycylpeptide ⇌ H+ + CoA + N-Tetradecanoylglycylpeptide in the cytosol. glycylpeptide N-tetradecanoyltransferase (EC 2.3.1.97), no gene assigned.